Purine and Pyrimidine Biosynthesis in an organism or community that the file does not name
Subsystem of SRR9205802.asm1 (Gibbons-Lab/2021_microbiome_course_data), a genome-scale metabolic model of an organism or community that the file does not name. It holds 28 reactions and 28 genes.
The model file names no subsystems; reactions are grouped by the subsystem or pathway that their identifiers have in BiGG, VMH, KEGG or MetaCyc, so a group may be only a fragment of its pathway.

reaction | equation | compartment | EC | gene rule | PMID
Adenylosuccinate synthase | L-Aspartate + GTP + IMP → N6-(1,2-Dicarboxyethyl)-AMP + GDP + 2 H+ + Phosphate | cytosol | 6.3.4.4 | k141_33_157 | -
Adenylsuccinate lyase | N6-(1,2-Dicarboxyethyl)-AMP ⇌ AMP + Fumarate | cytosol | 4.3.2.2 | k141_55_124 | -
Adenylosuccinate lyase | (S)-2-[5-Amino-1-(5-phospho-D-ribosyl)imidazole-4-carboxamido]succinate ⇌ 5-Amino-1-(5-Phospho-D-ribosyl)imidazole-4-carboxamide + Fumarate | cytosol | 4.3.2.2 | k141_55_124 | -
Phosphoribosylaminoimidazolecarboxamide formyltransferase | 10-Formyltetrahydrofolate + 5-Amino-1-(5-Phospho-D-ribosyl)imidazole-4-carboxamide ⇌ 5-Formamido-1-(5-phospho-D-ribosyl)imidazole-4-carboxamide + 5,6,7,8-Tetrahydrofolate | cytosol | 2.1.2.3 | k141_3_15 | -
IMP cyclohydrolase | H2O + IMP ⇌ 5-Formamido-1-(5-phospho-D-ribosyl)imidazole-4-carboxamide | cytosol | 2.1.2.3, 3.5.4.10 | k141_3_15 | -
Phosphoribosylglycinamide formyltransferase | 10-Formyltetrahydrofolate + N1-(5-Phospho-D-ribosyl)glycinamide ⇌ N2-Formyl-N1-(5-phospho-D-ribosyl)glycinamide + H+ + 5,6,7,8-Tetrahydrofolate | cytosol | 2.1.2.2 | k141_3_14 or k141_3_16 or k141_57_37 | -
Phosphoribosylformylglycinamidine synthase | ATP + N2-Formyl-N1-(5-phospho-D-ribosyl)glycinamide + L-Glutamine + H2O → ADP + 2-(Formamido)-N1-(5-phospho-D-ribosyl)acetamidine + L-Glutamate + 2 H+ + Phosphate | cytosol | 6.3.5.3 | k141_3_20 | -
Phosphoribosylaminoimidazole synthase | ATP + 2-(Formamido)-N1-(5-phospho-D-ribosyl)acetamidine → ADP + 5-amino-1-(5-phospho-D-ribosyl)imidazole + H+ + Phosphate | cytosol | 6.3.3.1 | k141_3_14 or k141_3_17 | -
Phosphoribosylaminoimidazole carboxylase | 5-amino-1-(5-phospho-D-ribosyl)imidazole + ATP + Bicarbonate → 5-phosphoribosyl-5-carboxyaminoimidazole + ADP + H+ + Phosphate | cytosol | 6.3.4.18 | k141_3_21 or k141_3_22 | -
Phosphoribosylaminoimidazole carboxylase (mutase rxn) | 5-amino-1-(5-phospho-D-ribosyl)imidazole-4-carboxylate ⇌ 5-phosphoribosyl-5-carboxyaminoimidazole | cytosol | 5.4.99.18 | k141_3_22 | -
Fumarate dependent DHORD | (S)-Dihydroorotate + Fumarate → Orotate + Succinate | cytosol | 1.3.98.1 | k141_3_183 or k141_3_207 or k141_3_41 | -
Orotate phosphoribosyltransferase | Orotidine 5'-phosphate + Diphosphate ⇌ Orotate + 5-Phospho-alpha-D-ribose 1-diphosphate | cytosol | 2.4.2.10 | k141_3_37 | -
Glutamine phosphoribosyldiphosphate amidotransferase | L-Glutamine + H2O + 5-Phospho-alpha-D-ribose 1-diphosphate → L-Glutamate + Diphosphate + 5-Phospho-beta-D-ribosylamine | cytosol | 2.4.2.14 | k141_3_18 | -
Phosphoribosylglycinamide synthase | ATP + Glycine + 5-Phospho-beta-D-ribosylamine ⇌ ADP + N1-(5-Phospho-D-ribosyl)glycinamide + H+ + Phosphate | cytosol | 6.3.4.13 | k141_3_14 or k141_3_17 | -
GAR transformylase-T | ATP + Formate + N1-(5-Phospho-D-ribosyl)glycinamide → ADP + N2-Formyl-N1-(5-phospho-D-ribosyl)glycinamide + H+ + Phosphate | cytosol | 2.1.2.- | k141_3_16 or k141_57_37 | -
Aspartate carbamoyltransferase | L-Aspartate + Carbamoyl phosphate → N-Carbamoyl-L-aspartate + H+ + Phosphate | cytosol | 2.1.3.2 | k141_3_36 or k141_3_43 or (k141_3_36 and k141_3_45) | -
Dihydroorotase | (S)-Dihydroorotate + H2O ⇌ N-Carbamoyl-L-aspartate + H+ | cytosol | 3.5.2.3 | k141_3_36 or k141_3_45 | -
CTP synthase (glutamine) | ATP + L-Glutamine + H2O + UTP → ADP + CTP + L-Glutamate + 2 H+ + Phosphate | cytosol | 6.3.4.2 | k141_8_67 | -
Dihydoorotic acid dehydrogenase (quinone8) | (S)-Dihydroorotate + Ubiquinone-8 → Orotate + Ubiquinol-8 | cytosol | - | k141_3_183 or k141_3_42 or (k141_3_41 and k141_3_42) | -
Dihydroorotic acid (menaquinone-8) | (S)-Dihydroorotate + Menaquinone 8 → Menaquinol 8 + Orotate | cytosol | - | k141_3_183 or (k141_3_41 and k141_3_42) | -
Dihydoorotic acid dehydrogenase  irreversible | (S)-Dihydroorotate + O2 → Hydrogen peroxide + Orotate | cytosol | 1.3.99.11 | k141_3_183 or (k141_3_41 and k141_3_42) | -
IMP dehydrogenase | H2O + IMP + NAD+ → H+ + NADH + Xanthosine 5'-phosphate | cytosol | 1.1.1.205 | k141_4_30 | -
GMP synthase | ATP + Ammonium + Xanthosine 5'-phosphate → AMP + GMP + 2 H+ + Diphosphate | cytosol | 6.3.5.2 | k141_4_29 | -
Guanylate kinase  GMPdATP | DATP + GMP ⇌ DADP + GDP | cytosol | 2.7.4.8 | k141_35_64 | -
GMP synthase | ATP + L-Glutamine + H2O + Xanthosine 5'-phosphate → AMP + L-Glutamate + GMP + 2 H+ + Diphosphate | cytosol | 6.3.5.2 | k141_4_29 | -
Orotidine-5'-phosphate decarboxylase | H+ + Orotidine 5'-phosphate → CO2 + UMP | cytosol | 4.1.1.23 | k141_3_40 | -
Phosphoribosylaminoimidazolesuccinocarboxamide synthase | 5-amino-1-(5-phospho-D-ribosyl)imidazole-4-carboxylate + L-Aspartate + ATP → (S)-2-[5-Amino-1-(5-phospho-D-ribosyl)imidazole-4-carboxamido]succinate + ADP + H+ + Phosphate | cytosol | 6.3.2.6 | k141_3_19 | -
YUMP synthetase | Alpha-D-Ribose 5-phosphate + Uracil ⇌ H2O + Pseudouridine 5 phosphate | cytosol | - | k141_33_164 or k141_69_154 or (k141_33_164 and k141_44_16) | -

Genes: k141_55_124, k141_33_157, k141_3_15, k141_3_21, k141_3_22, k141_3_36, k141_3_43, k141_3_45, k141_8_67, k141_3_183, k141_3_42, k141_3_41, k141_3_207, k141_3_14, k141_3_16, k141_57_37, k141_35_64, k141_3_18, k141_4_29, k141_4_30, k141_3_40, k141_3_37, k141_3_17, k141_3_19, k141_3_20, k141_33_164, k141_69_154, k141_44_16